# Microbial metabolism in diverse environments - Tetragenococcus halophilus NBRC 12172
KEGG pathway thl01120
Organism: Tetragenococcus halophilus NBRC 12172 (Prokaryotes > Bacteria > Bacilli > Tetragenococcus)
The steps and any description are KEGG's general ones. This genome's genes are matched to them by orthology.
Class: Pathway map

Pentose phosphate pathway, oxidative phase, glucose-6P => ribulose-5P (module M00006, complete in this genome)
(1) beta-D-Glucose 6-phosphate <=> D-Glucono-1,5-lactone 6-phosphate. beta-D-Glucose 6-phosphate + NADP+ <=> D-Glucono-1,5-lactone 6-phosphate + NADPH + H+ (R02736, EC 1.1.1.363, 1.1.1.49). Catalysed by glucose-6-phosphate 1-dehydrogenase: zwf (TEH_07670). Alternatively: beta-D-Glucose 6-phosphate + NAD+ <=> D-Glucono-1,5-lactone 6-phosphate + NADH + H+ (R10907, EC 1.1.1.363). Catalysed by glucose-6-phosphate 1-dehydrogenase: zwf.
(2) D-Glucono-1,5-lactone 6-phosphate <=> 6-Phospho-D-gluconate. D-Glucono-1,5-lactone 6-phosphate + H2O <=> 6-Phospho-D-gluconate (R02035, EC 3.1.1.31). Catalysed by 6-phosphogluconolactonase: pgl (TEH_05550).
(3) 6-Phospho-D-gluconate <=> D-Ribulose 5-phosphate. 6-Phospho-D-gluconate + NADP+ <=> D-Ribulose 5-phosphate + CO2 + NADPH + H+ (R01528, EC 1.1.1.44). Catalysed by 6-phosphogluconate dehydrogenase: gnd (TEH_09040), TEH_20700. Alternatively: 6-Phospho-D-gluconate + NAD+ <=> D-Ribulose 5-phosphate + CO2 + NADH + H+ (R10221, EC 1.1.1.343). Catalysed by 6-phosphogluconate dehydrogenase: gnd, TEH_20700.

Phosphate acetyltransferase-acetate kinase pathway, acetyl-CoA => acetate (module M00579, complete in this genome)
(1) Acetyl-CoA <=> Acetyl phosphate. Acetyl-CoA + Orthophosphate <=> CoA + Acetyl phosphate (R00230, EC 2.3.1.8). Catalysed by phosphate acetyltransferase: pta (TEH_11360).
(2) Acetyl phosphate <=> Acetate. ATP + Acetate <=> ADP + Acetyl phosphate (R00315, EC 2.7.2.1). Catalysed by acetate kinase: ackA (TEH_02440).

Pentose phosphate pathway (Pentose phosphate cycle) (module M00004, partly present)
(1) beta-D-Glucose 6-phosphate <=> D-Glucono-1,5-lactone 6-phosphate. Reaction R02736 (zwf), as in step 1 of module M00006. Alternatively: Reaction R10907 (zwf), as in step 1 of module M00006.
(2) D-Glucono-1,5-lactone 6-phosphate <=> 6-Phospho-D-gluconate. Reaction R02035 (pgl), as in step 2 of module M00006.
(3) 6-Phospho-D-gluconate <=> D-Ribulose 5-phosphate. Reaction R01528 (gnd, TEH_20700), as in step 3 of module M00006. Alternatively: Reaction R10221 (gnd, TEH_20700), as in step 3 of module M00006.
(4) D-Ribulose 5-phosphate <=> D-Xylulose 5-phosphate (R01529, EC 5.1.3.1). Catalysed by ribulose-phosphate 3-epimerase: TEH_20660, rpe (TEH_25150).
(5) From the product of step 3: D-Ribulose 5-phosphate <=> D-Ribose 5-phosphate. D-Ribose 5-phosphate <=> D-Ribulose 5-phosphate (R01056, EC 5.3.1.6). Catalysed by ribose 5-phosphate isomerase A: rpiA (TEH_22900).
(6) D-Ribose 5-phosphate + D-Xylulose 5-phosphate <=> Sedoheptulose 7-phosphate + D-Glyceraldehyde 3-phosphate. Sedoheptulose 7-phosphate + D-Glyceraldehyde 3-phosphate <=> D-Ribose 5-phosphate + D-Xylulose 5-phosphate (R01641, EC 2.2.1.1). Catalysed by transketolase: tkt (TEH_04960), tkt (TEH_11580), tkt (TEH_13450), TEH_18870, TEH_18880.
(7) Sedoheptulose 7-phosphate + D-Glyceraldehyde 3-phosphate <=> D-Erythrose 4-phosphate + D-Fructose 6-phosphate. Reaction R08575. No gene is listed for this step.
(8) D-Erythrose 4-phosphate + D-Xylulose 5-phosphate <=> D-Fructose 6-phosphate + D-Glyceraldehyde 3-phosphate. D-Fructose 6-phosphate + D-Glyceraldehyde 3-phosphate <=> D-Erythrose 4-phosphate + D-Xylulose 5-phosphate (R01067, EC 2.2.1.1). Catalysed by transketolase: tkt, TEH_18870, TEH_18880.
(9) D-Fructose 6-phosphate <=> alpha-D-Glucose 6-phosphate. alpha-D-Glucose 6-phosphate <=> D-Fructose 6-phosphate (R13199, EC 5.3.1.9). Catalysed by glucose-6-phosphate isomerase: pgi (TEH_08200).
(10) alpha-D-Glucose 6-phosphate <=> beta-D-Glucose 6-phosphate (R02739, EC 5.3.1.9). Catalysed by glucose-6-phosphate isomerase: pgi.

Reductive pentose phosphate cycle (Calvin cycle) (module M00165, partly present)
(1) CO2 + D-Ribulose 1,5-bisphosphate <=> 3-Phospho-D-glycerate. Reaction R00024. No gene is listed for this step.
(2) 3-Phospho-D-glycerate <=> 3-Phospho-D-glyceroyl phosphate. ATP + 3-Phospho-D-glycerate <=> ADP + 3-Phospho-D-glyceroyl phosphate (R01512, EC 2.7.2.3). Catalysed by phosphoglycerate kinase: pgk (TEH_17740).
(3) 3-Phospho-D-glyceroyl phosphate <=> D-Glyceraldehyde 3-phosphate. D-Glyceraldehyde 3-phosphate + Orthophosphate + NAD+ <=> 3-Phospho-D-glyceroyl phosphate + NADH + H+ (R01061, EC 1.2.1.12). Catalysed by glyceraldehyde 3-phosphate dehydrogenase (phosphorylating): gap (TEH_17750).
(4) D-Glyceraldehyde 3-phosphate <=> Glycerone phosphate (R01015, EC 5.3.1.1). Catalysed by triosephosphate isomerase (TIM): TEH_09990, tpiA (TEH_17730).
(5) D-Glyceraldehyde 3-phosphate + Glycerone phosphate <=> D-Fructose 1,6-bisphosphate. D-Fructose 1,6-bisphosphate <=> Glycerone phosphate + D-Glyceraldehyde 3-phosphate (R01068, EC 4.1.2.13). Catalysed by fructose-bisphosphate aldolase, class II: fba (TEH_09870), TEH_20860.
(6) D-Fructose 1,6-bisphosphate <=> D-Fructose 6-phosphate. D-Fructose 1,6-bisphosphate + H2O <=> D-Fructose 6-phosphate + Orthophosphate (R00762, EC 3.1.3.11). Catalysed by fructose-1,6-bisphosphatase III: fbp (TEH_00130).
(7) D-Fructose 6-phosphate + D-Glyceraldehyde 3-phosphate <=> D-Erythrose 4-phosphate + D-Xylulose 5-phosphate. Reaction R01067 (tkt, TEH_18870, TEH_18880), as in step 8 of module M00004.
(8) D-Erythrose 4-phosphate + Glycerone phosphate <=> Sedoheptulose 1,7-bisphosphate. Sedoheptulose 1,7-bisphosphate <=> Glycerone phosphate + D-Erythrose 4-phosphate (R01829, EC 4.1.2.13). Catalysed by fructose-bisphosphate aldolase, class II: fba, TEH_20860.
(9) From the product of step 7: D-Erythrose 4-phosphate + D-Fructose 6-phosphate <=> Sedoheptulose 7-phosphate + D-Glyceraldehyde 3-phosphate. Reaction R08575. No gene is listed for this step.
(10) From the product of step 8: Sedoheptulose 1,7-bisphosphate <=> Sedoheptulose 7-phosphate. Reaction R01845. No gene is listed for this step.
(11) Sedoheptulose 7-phosphate + D-Glyceraldehyde 3-phosphate <=> D-Ribose 5-phosphate + D-Xylulose 5-phosphate. Reaction R01641 (tkt, TEH_18870, TEH_18880), as in step 6 of module M00004.
(12) D-Ribose 5-phosphate <=> D-Ribulose 5-phosphate. Reaction R01056 (rpiA), as in step 5 of module M00004.
(13) From the product of step 11: D-Xylulose 5-phosphate <=> D-Ribulose 5-phosphate. Reaction R01529 (TEH_20660, rpe), as in step 4 of module M00004.
(14) D-Ribulose 5-phosphate <=> D-Ribulose 1,5-bisphosphate. Reaction R01523. No gene is listed for this step.

Further reactions
Acetyl-CoA <=> Malonyl-CoA. ATP + Acetyl-CoA + HCO3- <=> ADP + Orthophosphate + Malonyl-CoA (R00742, EC 6.4.1.2). Catalysed by acetyl-CoA carboxylase, biotin carboxylase subunit: accC (TEH_19270); acetyl-CoA carboxylase carboxyl transferase subunit alpha: accA (TEH_19250); acetyl-CoA carboxylase carboxyl transferase subunit beta: accD (TEH_19260); acetyl-CoA carboxylase biotin carboxyl carrier protein: accB (TEH_19290).
Propenoyl-CoA <=> Propanoyl-CoA. Propanoyl-CoA + NADP+ <=> Propenoyl-CoA + NADPH + H+ (R00919, EC 1.3.1.-). Catalysed by acrylyl-CoA reductase (NADPH): TEH_18760.
Fumarate <=> (S)-Malate. (S)-Malate <=> Fumarate + H2O (R01082, EC 4.2.1.2). Catalysed by fumarate hydratase, class II: fumC (TEH_05750).
Catechol <=> 2-Hydroxymuconate semialdehyde. Catechol + Oxygen <=> 2-Hydroxymuconate semialdehyde (R00816, EC 1.13.11.2). Catalysed by catechol 2,3-dioxygenase: TEH_01480.
Acetaldehyde <=> Acetyl-CoA. Acetaldehyde + CoA + NAD+ <=> Acetyl-CoA + NADH + H+ (R00228, EC 1.2.1.10). Catalysed by acetaldehyde dehydrogenase / alcohol dehydrogenase: adhE (TEH_21000).
4-Methylcatechol <=> 2-Hydroxy-5-methyl-cis,cis-muconic semialdehyde. 4-Methylcatechol + Oxygen <=> 2-Hydroxy-5-methyl-cis,cis-muconic semialdehyde (R05295, EC 1.13.11.2). Catalysed by catechol 2,3-dioxygenase: TEH_01480.
Acetyl-CoA <=> Pyruvate. 2 Reduced ferredoxin + Acetyl-CoA + CO2 + 2 H+ <=> 2 Oxidized ferredoxin + Pyruvate + CoA (R01196, EC 1.2.7.1). Catalysed by pyruvate-ferredoxin/flavodoxin oxidoreductase: TEH_06430.
Acetyl-CoA <=> Pyruvate. Pyruvate + CoA + Oxidized flavodoxin <=> Acetyl-CoA + CO2 + Reduced flavodoxin (R10866, EC 1.2.8.1). Catalysed by pyruvate-ferredoxin/flavodoxin oxidoreductase: TEH_06430.
Pyruvate <=> Phosphoenolpyruvate. ATP + Pyruvate + Orthophosphate <=> AMP + Phosphoenolpyruvate + Diphosphate (R00206, EC 2.7.9.1). Catalysed by pyruvate, orthophosphate dikinase: ppdK (TEH_24350).
Pyruvate <=> Oxaloacetate. ATP + Pyruvate + HCO3- <=> ADP + Orthophosphate + Oxaloacetate (R00344, EC 6.4.1.1). Catalysed by pyruvate carboxylase: pyc (TEH_15200).
(R)-3-Hydroxybutanoyl-CoA <=> Crotonoyl-CoA. (R)-3-Hydroxybutanoyl-CoA <=> Crotonoyl-CoA + H2O (R03027, EC 4.2.1.55). Catalysed by 3-hydroxybutyryl-CoA dehydratase: TEH_15070.
2-Oxoglutarate <=> L-Glutamate. L-Glutamate + NADP+ + H2O <=> 2-Oxoglutarate + Ammonia + NADPH + H+ (R00248, EC 1.4.1.13, 1.4.1.4). Catalysed by glutamate dehydrogenase (NADP+): gdh (TEH_08190); glutamate synthase (NADPH) small chain: TEH_06420.
5-Oxopentanoate <=> Glutarate. 5-Oxopentanoate + NAD+ + H2O <=> Glutarate + NADH + H+ (R02401, EC 1.2.1.20). Catalysed by succinate-semialdehyde dehydrogenase / glutarate-semialdehyde dehydrogenase: TEH_24620.
Glycine <=> L-Serine. 5,10-Methylenetetrahydrofolate + Glycine + H2O <=> Tetrahydrofolate + L-Serine (R00945, EC 2.1.2.1). Catalysed by glycine hydroxymethyltransferase: glyA (TEH_01660).
Hydroxypyruvate <=> D-Glycerate. D-Glycerate + NAD+ <=> Hydroxypyruvate + NADH + H+ (R01388, EC 1.1.1.29). Catalysed by glycerate dehydrogenase: hprA (TEH_14140).
D-Glycerate <=> 2-Phospho-D-glycerate. D-Glycerate + ATP <=> 2-Phospho-D-glycerate + ADP (R08572, EC 2.7.1.165). Catalysed by glycerate 2-kinase: garK (TEH_05310), garK (TEH_11440).
2-Phospho-D-glycerate <=> Phosphoenolpyruvate. 2-Phospho-D-glycerate <=> Phosphoenolpyruvate + H2O (R00658, EC 4.2.1.11). Catalysed by enolase 1/2/3: eno (TEH_17720).
Formate + Tetrahydrofolate <=> 10-Formyltetrahydrofolate. Tetrahydrofolate + Formate + ATP <=> ADP + Orthophosphate + 10-Formyltetrahydrofolate (R00943, EC 6.3.4.3). Catalysed by formate--tetrahydrofolate ligase: fhs (TEH_13780).
10-Formyltetrahydrofolate <=> 5,10-Methenyltetrahydrofolate. 5,10-Methenyltetrahydrofolate + H2O <=> 10-Formyltetrahydrofolate + H+ (R01655, EC 3.5.4.9). Catalysed by methylenetetrahydrofolate dehydrogenase (NADP+) / methenyltetrahydrofolate cyclohydrolase: folD (TEH_07410).
5,10-Methenyltetrahydrofolate <=> 5,10-Methylenetetrahydrofolate. 5,10-Methylenetetrahydrofolate + NADP+ <=> 5,10-Methenyltetrahydrofolate + NADPH (R01220, EC 1.5.1.5). Catalysed by methylenetetrahydrofolate dehydrogenase (NADP+) / methenyltetrahydrofolate cyclohydrolase: folD.
(2R)-3-Sulfolactate <=> 3-Sulfopyruvate. (2R)-3-Sulfolactate + NAD+ <=> 3-Sulfopyruvate + NADH + H+ (R07136, EC 1.1.1.337). Catalysed by L-2-hydroxycarboxylate dehydrogenase (NAD+): mdh (TEH_05010).
L-Aspartate <=> 4-Phospho-L-aspartate. ATP + L-Aspartate <=> ADP + 4-Phospho-L-aspartate (R00480, EC 2.7.2.4). Catalysed by aspartate kinase: TEH_09620.
4-Phospho-L-aspartate <=> L-Aspartate 4-semialdehyde. L-Aspartate 4-semialdehyde + Orthophosphate + NADP+ <=> 4-Phospho-L-aspartate + NADPH + H+ (R02291, EC 1.2.1.11). Catalysed by aspartate-semialdehyde dehydrogenase: asd (TEH_03110).
Ascorbate <=> L-Ascorbate 6-phosphate. Protein N(pi)-phospho-L-histidine + Ascorbate <=> Protein histidine + L-Ascorbate 6-phosphate (R07671, EC 2.7.1.194). Catalysed by ascorbate PTS system EIIB component: TEH_11560, TEH_20900; ascorbate PTS system EIIC component: TEH_11570, TEH_20890.
L-Ribulose 5-phosphate <=> D-Xylulose 5-phosphate (R05850, EC 5.1.3.4). Catalysed by L-ribulose-5-phosphate 4-epimerase: TEH_04320, araD (TEH_04370).
D-Fructose 6-phosphate <=> D-Fructose 1,6-bisphosphate. ATP + D-Fructose 6-phosphate <=> ADP + D-Fructose 1,6-bisphosphate (R00756, EC 2.7.1.11). Catalysed by 6-phosphofructokinase 1: pfk (TEH_08970).
Oxaloacetate <=> Phosphoenolpyruvate. ATP + Oxaloacetate <=> ADP + Phosphoenolpyruvate + CO2 (R00341, EC 4.1.1.49). Catalysed by phosphoenolpyruvate carboxykinase (ATP): TEH_21520.
Thiosulfate <=> Tetrathionate. 2 Thiosulfate + Decylubiquinone <=> Tetrathionate + Decylubiquinol (R07177, EC 1.8.5.2). Catalysed by thiosulfate dehydrogenase (quinone) large subunit: TEH_05770.
Acetaldehyde <=> Acetate. Acetaldehyde + NAD+ + H2O <=> Acetate + NADH + H+ (R00710, EC 1.2.1.3). Catalysed by aldehyde dehydrogenase (NAD+): TEH_14240.
Glycolate <=> Glyoxylate. Glycolate + NAD+ <=> Glyoxylate + NADH + H+ (R00717, EC 1.1.1.29). Catalysed by glycerate dehydrogenase: hprA.
Pyruvate <=> Phosphoenolpyruvate. ATP + Pyruvate <=> ADP + Phosphoenolpyruvate (R00200, EC 2.7.1.40). Catalysed by pyruvate kinase: pyk (TEH_08980).
Pyruvate <=> Acetyl-CoA. Pyruvate + CoA + NAD+ <=> Acetyl-CoA + CO2 + NADH + H+ (R00209, EC 1.2.1.104). Catalysed by pyruvate dehydrogenase E1 component subunit alpha: pdhA (TEH_15290); pyruvate dehydrogenase E1 component subunit beta: pdhB (TEH_15280); dihydrolipoyl dehydrogenase: lpd (TEH_01210), lpd (TEH_15260); pyruvate dehydrogenase E2 component (dihydrolipoyllysine-residue acetyltransferase): acoC (TEH_01240), pdhC (TEH_15270).
Pyruvate <=> Acetyl-CoA. Acetyl-CoA + Formate <=> CoA + Pyruvate (R00212, EC 2.3.1.54). Catalysed by formate C-acetyltransferase: pflB (TEH_15580).
Succinate semialdehyde <=> Succinate. Succinate semialdehyde + NAD+ + H2O <=> Succinate + NADH + H+ (R00713, EC 1.2.1.16). Catalysed by succinate-semialdehyde dehydrogenase / glutarate-semialdehyde dehydrogenase: TEH_24620.
Succinate semialdehyde <=> Succinate. Succinate semialdehyde + NADP+ + H2O <=> Succinate + NADPH + H+ (R00714, EC 1.2.1.16, 1.2.1.79). Catalysed by succinate-semialdehyde dehydrogenase / glutarate-semialdehyde dehydrogenase: TEH_24620.
L-Glutamate <=> L-Glutamine. 2 L-Glutamate + NADP+ <=> L-Glutamine + 2-Oxoglutarate + NADPH + H+ (R00114, EC 1.4.1.13). Catalysed by glutamate synthase (NADPH) small chain: TEH_06420.
2-Oxoglutarate <=> Succinyl-CoA. 2-Oxoglutarate + CoA + NAD+ <=> Succinyl-CoA + CO2 + NADH + H+ (R08549, EC 1.2.1.105). Catalysed by dihydrolipoyl dehydrogenase: lpd.
Isocitrate <=> 2-Oxoglutarate. Isocitrate + NAD+ <=> 2-Oxoglutarate + CO2 + NADH + H+ (R00709, EC 1.1.1.41). Catalysed by isocitrate dehydrogenase (NAD+): icd (TEH_24000).
3-Phospho-D-glycerate <=> 3-Phosphonooxypyruvate. 3-Phospho-D-glycerate + NAD+ <=> 3-Phosphonooxypyruvate + NADH + H+ (R01513, EC 1.1.1.95). Catalysed by D-3-phosphoglycerate dehydrogenase / 2-oxoglutarate reductase: TEH_03050.
D-Fructose 6-phosphate <=> D-Erythrose 4-phosphate. D-Fructose 6-phosphate + Orthophosphate <=> Acetyl phosphate + D-Erythrose 4-phosphate + H2O (R00761, EC 4.1.2.22). Catalysed by xylulose-5-phosphate/fructose-6-phosphate phosphoketolase: xfp (TEH_02690).
D-Ribose 5-phosphate <=> 5-Phospho-alpha-D-ribose 1-diphosphate. ATP + D-Ribose 5-phosphate <=> AMP + 5-Phospho-alpha-D-ribose 1-diphosphate (R01049, EC 2.7.6.1). Catalysed by ribose-phosphate pyrophosphokinase: prs (TEH_00490), prs (TEH_21380).
Glutaconyl-1-CoA <=> Crotonoyl-CoA. Glutaconyl-1-CoA <=> Crotonoyl-CoA + CO2 (R03028, EC 1.3.8.6, 7.2.4.5). Catalysed by carboxybiotin decarboxylase: TEH_07880; glutaconyl-CoA/methylmalonyl-CoA decarboxylase subunit gamma: TEH_07890.
L-Serine <=> O-Acetyl-L-serine. L-Serine + Acetyl-CoA <=> O-Acetyl-L-serine + CoA (R00586, EC 2.3.1.30). Catalysed by serine O-acetyltransferase: cysE (TEH_05990).
Hydrogen sulfide + O-Acetyl-L-serine <=> Acetate + L-Cysteine. O-Acetyl-L-serine + Hydrogen sulfide <=> L-Cysteine + Acetate (R00897, EC 2.5.1.47). Catalysed by cysteine synthase: cysK (TEH_05940), TEH_05970.
L-Serine <=> 5,10-Methylenetetrahydromethanopterin. L-Serine + 5,6,7,8-Tetrahydromethanopterin <=> 5,10-Methylenetetrahydromethanopterin + Glycine + H2O (R09099, EC 2.1.2.1). Catalysed by glycine hydroxymethyltransferase: glyA.
2-Phospho-D-glycerate <=> 3-Phospho-D-glycerate (R01518, EC 5.4.2.11). Catalysed by 2,3-bisphosphoglycerate-dependent phosphoglycerate mutase: gpm (TEH_22910).
alpha-D-Glucose 6-phosphate <=> beta-D-Fructose 6-phosphate (R02740, EC 5.3.1.9). Catalysed by glucose-6-phosphate isomerase: pgi.
2,3-Dihydroxytoluene <=> 2-Hydroxy-6-keto-2,4-heptadienoate. 2,3-Dihydroxytoluene + Oxygen <=> 2-Hydroxy-6-keto-2,4-heptadienoate (R04089, EC 1.13.11.2). Catalysed by catechol 2,3-dioxygenase: TEH_01480.
D-Gluconic acid <=> 6-Phospho-D-gluconate. ATP + D-Gluconic acid <=> ADP + 6-Phospho-D-gluconate (R01737, EC 2.7.1.12). Catalysed by gluconokinase: gntK (TEH_05800).
L-Aspartate 4-semialdehyde <=> (2S,4S)-4-Hydroxy-2,3,4,5-tetrahydrodipicolinate. L-Aspartate 4-semialdehyde + Pyruvate <=> (2S,4S)-4-Hydroxy-2,3,4,5-tetrahydrodipicolinate + H2O (R10147, EC 4.3.3.7). Catalysed by 4-hydroxy-tetrahydrodipicolinate synthase: TEH_05300, dapA (TEH_06470).
2-Oxohept-3-enedioate <=> 2,4-Dihydroxyhept-2-enedioate. 2-Oxohept-3-enedioate + H2O <=> 2,4-Dihydroxyhept-2-enedioate (R04132, EC 4.2.1.-). Catalysed by 2-oxo-hept-3-ene-1,7-dioate hydratase: TEH_05730.
Ammonia <=> L-Glutamine. ATP + L-Glutamate + Ammonia <=> ADP + Orthophosphate + L-Glutamine (R00253, EC 6.3.1.2). Catalysed by glutamine synthetase: glnA (TEH_09850), glnA (TEH_22490).
Acrylic acid <=> Acrylamide. Acrylic acid + Ammonia <=> Acrylamide + H2O (R05551, EC 3.5.1.4). Catalysed by amidase: TEH_12530.
3'-Phosphoadenylyl sulfate <=> Adenylyl sulfate. 3'-Phosphoadenylyl sulfate + H2O <=> Adenylyl sulfate + Orthophosphate (R00508, EC 3.1.3.7). Catalysed by bifunctional oligoribonuclease and PAP phosphatase NrnA: TEH_03370.
Carbamoyl phosphate <=> Ammonia + CO2. ATP + Ammonia + HCO3- <=> ADP + Carbamoyl phosphate + H2O (R00150, EC 2.7.2.2). Catalysed by carbamate kinase: arcC (TEH_01270), TEH_05400, arcC (TEH_06340), arcC (TEH_24890).
D-Glucose 1-phosphate <=> UDP-glucose. UTP + D-Glucose 1-phosphate <=> Diphosphate + UDP-glucose (R00289, EC 2.7.7.9). Catalysed by UTP--glucose-1-phosphate uridylyltransferase: galU (TEH_17210), galU (TEH_21040).
UDP-glucose <=> UDP-glucuronate. UDP-glucose + H2O + 2 NAD+ <=> UDP-glucuronate + 2 NADH + 2 H+ (R00286, EC 1.1.1.22). Catalysed by UDPglucose 6-dehydrogenase: ugd (TEH_04030).
Ethanol <=> Acetaldehyde. Ethanol + NAD+ <=> Acetaldehyde + NADH + H+ (R00754, EC 1.1.1.1). Catalysed by alcohol dehydrogenase: TEH_10190; acetaldehyde dehydrogenase / alcohol dehydrogenase: adhE.
D-Fructose 1-phosphate <=> Glycerone phosphate. D-Fructose 1-phosphate <=> Glycerone phosphate + D-Glyceraldehyde (R02568, EC 4.1.2.13). Catalysed by fructose-bisphosphate aldolase, class II: fba, TEH_20860.
alpha-D-Glucose <=> beta-D-Glucose (R01602, EC 5.1.3.3). Catalysed by aldose 1-epimerase: galM (TEH_04400), galM (TEH_04730).
beta-D-Glucose <=> beta-D-Glucose 6-phosphate. ATP + beta-D-Glucose <=> ADP + beta-D-Glucose 6-phosphate (R01600, EC 2.7.1.2). Catalysed by glucokinase: glk (TEH_19870).
alpha-D-Glucose <=> alpha-D-Glucose 6-phosphate. ATP + alpha-D-Glucose <=> ADP + alpha-D-Glucose 6-phosphate (R01786, EC 2.7.1.2). Catalysed by glucokinase: glk.
D-Glucose 1-phosphate <=> alpha-D-Glucose 6-phosphate (R00959, EC 5.4.2.2). Catalysed by phosphoglucomutase: pgm (TEH_17050).
Butanal <=> Butanoyl-CoA. Butanal + CoA + NAD+ <=> Butanoyl-CoA + NADH + H+ (R01172, EC 1.2.1.10). Catalysed by acetaldehyde dehydrogenase / alcohol dehydrogenase: adhE.
myo-Inositol <=> 2,4,6/3,5-Pentahydroxycyclohexanone. myo-Inositol + NAD+ <=> 2,4,6/3,5-Pentahydroxycyclohexanone + NADH + H+ (R01183, EC 1.1.1.18). Catalysed by myo-inositol 2-dehydrogenase / D-chiro-inositol 1-dehydrogenase: idh (TEH_11620).
Benzoyl phosphate <=> Benzoate. Benzoyl phosphate + H2O <=> Benzoate + Orthophosphate (R01421, EC 3.6.1.7). Catalysed by acylphosphatase: acyP (TEH_16850).
Pyridoxamine <=> Pyridoxal. Pyridoxamine + H2O + Oxygen <=> Pyridoxal + Ammonia + Hydrogen peroxide (R01710, EC 1.4.3.5). Catalysed by pyridoxamine 5'-phosphate oxidase: TEH_22380.
Pyridoxine <=> Pyridoxal. Pyridoxine + Oxygen <=> Pyridoxal + Hydrogen peroxide (R01711, EC 1.4.3.5). Catalysed by pyridoxamine 5'-phosphate oxidase: TEH_22380.
L-Homoserine <=> O-Phospho-L-homoserine. ATP + L-Homoserine <=> ADP + O-Phospho-L-homoserine (R01771, EC 2.7.1.39). Catalysed by homoserine kinase: thrB (TEH_17020).
O-Phospho-L-homoserine <=> L-Threonine. O-Phospho-L-homoserine + H2O <=> L-Threonine + Orthophosphate (R01466, EC 4.2.3.1). Catalysed by threonine synthase: thrC (TEH_14860).
L-Homoserine <=> L-Aspartate 4-semialdehyde. L-Homoserine + NAD+ <=> L-Aspartate 4-semialdehyde + NADH + H+ (R01773, EC 1.1.1.3). Catalysed by homoserine dehydrogenase: hom (TEH_17030).
L-Homoserine <=> L-Aspartate 4-semialdehyde. L-Homoserine + NADP+ <=> L-Aspartate 4-semialdehyde + NADPH + H+ (R01775, EC 1.1.1.3). Catalysed by homoserine dehydrogenase: hom.
L-Rhamnulose 1-phosphate <=> (S)-Lactaldehyde + Glycerone phosphate. L-Rhamnulose 1-phosphate <=> Glycerone phosphate + (S)-Lactaldehyde (R02263, EC 4.1.2.19). Catalysed by rhamnulose-1-phosphate aldolase: rhaD (TEH_20780).
(S)-Lactate <=> Pyruvate. (S)-Lactate + NAD+ <=> Pyruvate + NADH + H+ (R00703, EC 1.1.1.27). Catalysed by L-lactate dehydrogenase: TEH_05720, TEH_24380, ldh (TEH_24580).
N-Succinyl-LL-2,6-diaminoheptanedioate <=> LL-2,6-Diaminoheptanedioate. N-Succinyl-LL-2,6-diaminoheptanedioate + H2O <=> Succinate + LL-2,6-Diaminoheptanedioate (R02734, EC 3.5.1.18). Catalysed by succinyl-diaminopimelate desuccinylase: TEH_01340, TEH_12080, TEH_12400.
LL-2,6-Diaminoheptanedioate <=> meso-2,6-Diaminoheptanedioate (R02735, EC 5.1.1.7). Catalysed by diaminopimelate epimerase: dapF (TEH_06500).
meso-2,6-Diaminoheptanedioate <=> L-Lysine. meso-2,6-Diaminoheptanedioate <=> L-Lysine + CO2 (R00451, EC 4.1.1.20). Catalysed by diaminopimelate decarboxylase: lysA (TEH_06490).
D-Fructose <=> D-Fructose 1-phosphate. Protein N(pi)-phospho-L-histidine + D-Fructose <=> Protein histidine + D-Fructose 1-phosphate (R03232, EC 2.7.1.202). Catalysed by fructose PTS system EIIA component: TEH_06130, TEH_11480, fruD (TEH_11680), fruI (TEH_14720); fructose PTS system EIIB component: fruI (TEH_14720), TEH_06120, TEH_11470, fruC (TEH_11670); fructose PTS system EIIBC or EIIC component: fruI (TEH_14720), TEH_11470, fruC (TEH_11670), TEH_06140.
2-Carboxy-2,5-dihydro-5-oxofuran-2-acetate <=> 2-Oxo-2,3-dihydrofuran-5-acetate. 2-Carboxy-2,5-dihydro-5-oxofuran-2-acetate <=> 2-Oxo-2,3-dihydrofuran-5-acetate + CO2 (R03470, EC 4.1.1.44). Catalysed by 4-carboxymuconolactone decarboxylase: TEH_11130.
D-Allulose 6-phosphate <=> D-Fructose 6-phosphate (R09031, EC 5.1.3.-). Catalysed by D-allulose-6-phosphate 3-epimerase: TEH_06150.
O-Phospho-L-serine <=> 3-Phosphonooxypyruvate. O-Phospho-L-serine + 2-Oxoglutarate <=> 3-Phosphonooxypyruvate + L-Glutamate (R04173, EC 2.6.1.52). Catalysed by phosphoserine aminotransferase: serC (TEH_03040).
2,3,4,5-Tetrahydrodipicolinate <=> (2S,4S)-4-Hydroxy-2,3,4,5-tetrahydrodipicolinate. 2,3,4,5-Tetrahydrodipicolinate + NAD+ + H2O <=> (2S,4S)-4-Hydroxy-2,3,4,5-tetrahydrodipicolinate + NADH + H+ (R04198, EC 1.17.1.8). Catalysed by 4-hydroxy-tetrahydrodipicolinate reductase: dapB (TEH_06460).
2,3,4,5-Tetrahydrodipicolinate <=> (2S,4S)-4-Hydroxy-2,3,4,5-tetrahydrodipicolinate. 2,3,4,5-Tetrahydrodipicolinate + NADP+ + H2O <=> (2S,4S)-4-Hydroxy-2,3,4,5-tetrahydrodipicolinate + NADPH + H+ (R04199, EC 1.17.1.8). Catalysed by 4-hydroxy-tetrahydrodipicolinate reductase: dapB.
2,3,4,5-Tetrahydrodipicolinate <=> N-Succinyl-2-L-amino-6-oxoheptanedioate. Succinyl-CoA + 2,3,4,5-Tetrahydrodipicolinate + H2O <=> CoA + N-Succinyl-2-L-amino-6-oxoheptanedioate (R04365, EC 2.3.1.117). Catalysed by 2,3,4,5-tetrahydropyridine-2,6-dicarboxylate N-succinyltransferase: dapD (TEH_06450).
3-Sulfocatechol <=> 2-Hydroxymuconate. 3-Sulfocatechol + Oxygen + H2O <=> 2-Hydroxymuconate + Sulfite (R07795, EC 1.13.11.2). Catalysed by catechol 2,3-dioxygenase: TEH_01480.
Chloroacetaldehyde <=> Chloroacetic acid. Chloroacetaldehyde + NAD+ + H2O <=> Chloroacetic acid + NADH + H+ (R05286, EC 1.2.1.3). Catalysed by aldehyde dehydrogenase (NAD+): TEH_14240.
trans-3-Chloro-2-propene-1-ol <=> trans-3-Chloroallyl aldehyde. trans-3-Chloro-2-propene-1-ol + NAD+ <=> trans-3-Chloroallyl aldehyde + NADH + H+ (R05233, EC 1.1.1.1). Catalysed by alcohol dehydrogenase: TEH_10190; acetaldehyde dehydrogenase / alcohol dehydrogenase: adhE.
trans-3-Chloroallyl aldehyde <=> trans-3-Chloroacrylic acid. trans-3-Chloroallyl aldehyde + H2O <=> trans-3-Chloroacrylic acid + 2 H+ (R05237, EC 1.2.1.3). Catalysed by aldehyde dehydrogenase (NAD+): TEH_14240.
cis-3-Chloro-2-propene-1-ol <=> cis-3-Chloroallyl aldehyde. cis-3-Chloro-2-propene-1-ol + NAD+ <=> cis-3-Chloroallyl aldehyde + NADH + H+ (R05234, EC 1.1.1.1). Catalysed by alcohol dehydrogenase: TEH_10190; acetaldehyde dehydrogenase / alcohol dehydrogenase: adhE.
cis-3-Chloroallyl aldehyde <=> cis-3-Chloroacrylic acid. cis-3-Chloroallyl aldehyde + H2O <=> cis-3-Chloroacrylic acid + 2 H+ (R05238, EC 1.2.1.3). Catalysed by aldehyde dehydrogenase (NAD+): TEH_14240.
3-Vinylcatechol <=> 2-Hydroxy-6-oxoocta-2,4,7-trienoate. 3-Vinylcatechol + Oxygen <=> 2-Hydroxy-6-oxoocta-2,4,7-trienoate (R05404, EC 1.13.11.2). Catalysed by catechol 2,3-dioxygenase: TEH_01480.
4-Chlorocatechol <=> 5-Chloro-2-hydroxymuconic semialdehyde. 4-Chlorocatechol + Oxygen <=> 5-Chloro-2-hydroxymuconic semialdehyde (R05406, EC 1.13.11.2). Catalysed by catechol 2,3-dioxygenase: TEH_01480.
1-Hydroxymethylnaphthalene <=> 1-Naphthaldehyde. 1-Hydroxymethylnaphthalene + NAD+ <=> 1-Naphthaldehyde + NADH + H+ (R06917, EC 1.1.1.1). Catalysed by alcohol dehydrogenase: TEH_10190; acetaldehyde dehydrogenase / alcohol dehydrogenase: adhE.
(2-Naphthyl)methanol <=> 2-Naphthaldehyde. (2-Naphthyl)methanol + NAD+ <=> 2-Naphthaldehyde + NADH + H+ (R06927, EC 1.1.1.1). Catalysed by alcohol dehydrogenase: TEH_10190; acetaldehyde dehydrogenase / alcohol dehydrogenase: adhE.
2-Phenylacetamide <=> Phenylacetic acid. 2-Phenylacetamide + H2O <=> Phenylacetic acid + Ammonia (R02540, EC 3.5.1.4). Catalysed by amidase: TEH_12530.
Benzamide <=> Benzoate. Benzamide + H2O <=> Benzoate + Ammonia (R05590, EC 3.5.1.4). Catalysed by amidase: TEH_12530.
1D-chiro-Inositol <=> 1-Keto-D-chiro-inositol. 1D-chiro-Inositol + NAD+ <=> 1-Keto-D-chiro-inositol + NADH + H+ (R09951, EC 1.1.1.369). Catalysed by myo-inositol 2-dehydrogenase / D-chiro-inositol 1-dehydrogenase: idh.

Modules complete in this genome
Pentose phosphate pathway, oxidative phase, glucose-6P => ribulose-5P (M00006)
Phosphate acetyltransferase-acetate kinase pathway, acetyl-CoA => acetate (M00579)
